One subsystem of AGORA2 Clostridium butyricum DSM 10702, a genome-scale metabolic model of Clostridium butyricum DSM 10702, version 2.01: 5 reactions and 7 genes.

1. Nitrogenase, EC 1.19.6.1
   16 ATP + 8 Reduced ferredoxin + 16 H2O + 2 Nitrogen -> 16 ADP + 8 Oxidized ferredoxin + 2 Hydrogen + 12 H+ + 4 Ammonium + 16 phosphate  (cytosol)
   Genes: g.31994.CDS.3337 or g.31994.CDS.3303 or g.31994.CDS.3466

2. nitric oxide dioxygenase, EC 1.14.12.17
   NADH + 2 Nitric oxide + 2 O2 -> H+ + NAD+ + 2 Nitrate  (cytosol)
   Genes: 1316931.3.1972_88.peg

3. nitrate reductase NADH, EC 1.7.1.1
   H+ + NADH + Nitrate -> H2O + NAD+ + Nitrite  (cytosol)
   Genes: 1316931.3.3082_36.peg or 1316931.3.3083_35.peg or 1316931.3.3084_34.peg

4. nitrate reductase NADPH, EC 1.7.1.3
   H+ + NADPH + Nitrate -> H2O + NADP+ + Nitrite  (cytosol)
   Genes: 1316931.3.3082_36.peg or 1316931.3.3083_35.peg or 1316931.3.3084_34.peg

5. nitric oxide dioxygenase, EC 1.14.12.17
   NADPH + 2 Nitric oxide + 2 O2 -> H+ + NADP+ + 2 Nitrate  (cytosol)
   Genes: 1316931.3.1972_88.peg

Subsystem: Nitrogen metabolism